Pantothenate and CoA biosynthesis in an organism or community that the file does not name
Subsystem of sergej_iAOP358 (behzadk/ParaGEM), a genome-scale metabolic model of an organism or community that the file does not name. It holds 6 reactions.
The model file names no subsystems; reactions are grouped by the subsystem or pathway that their identifiers have in BiGG, VMH, KEGG or MetaCyc, so a group may be only a fragment of its pathway.

- 2 Pyruvate + H+ -> CO2 + ALCTT in the cytosol. 2-Acetolactate pyruvate-lyase (carboxylating) (EC 2.2.1.6), no gene assigned.
- NADPH + H+ + ALCTT <-> NADP + 2,3-Dihydroxy-isovalerate in the cytosol. 2,3-Dihydroxy-3-methylbutanoate:NADP+ oxidoreductase (isomerizing) (EC 1.1.1.86), no gene assigned.
- 2,3-Dihydroxy-isovalerate -> H2O + 3-Methyl-2-oxobutanoate in the cytosol. 2,3-Dihydroxy-3-methylbutanoate hydro-lyase (EC 4.2.1.9), no gene assigned.
- ATP + Phosphopantetheine <-> PPi + Dephospho-CoA in the cytosol. ATP:pantetheine-4'-phosphate adenylyltransferase (EC 2.7.7.3), no gene assigned.
- ATP + Dephospho-CoA -> ADP + CoA in the cytosol. ATP:dephospho-CoA 3'-phosphotransferase (EC 2.7.1.24), no gene assigned.
- NADP + Pantoate <-> NADPH + H+ + 2-Dehydropantoate in the cytosol. (R)-Pantoate:NADP+ 2-oxidoreductase (EC 1.1.1.169), no gene assigned.